Glycolysis/Gluconeogenesis in Clostridium acetobutylicum ATCC 824
Subsystem of Cacetobut_824Reg_lcts (ErlonMendes/Engenharia-Quimica-MATLAB), a genome-scale metabolic model of Clostridium acetobutylicum ATCC 824. It holds 27 reactions and 34 genes.

- alpha D-Glucose + ATP → ADP + alpha-D-glucose 6-phosphate + H+ in the cytosol. Glucokinase (EC 2.7.1.2), encoded by CAC1086 or CAC2613.
- alpha-D-glucose 6-phosphate ⇌ D-Fructose 6-phosphate in the cytosol. glucose-6-phosphate isomerase (EC 5.3.1.9), encoded by CAC2680.
- ATP + D-Fructose 6-phosphate → ADP + H+ + D-Fructose 1,6-bisphosphate in the cytosol. phosphofructokinase (EC 2.7.1.11), encoded by CAC0517.
- D-Fructose 1,6-bisphosphate + H2O → Phosphate + D-Fructose 6-phosphate in the cytosol. fructose-bisphosphatase (EC 3.1.3.11), encoded by CAC1572 or CAC1088.
- beta-D-glucose 6-phosphate ⇌ D-Fructose 6-phosphate in the cytosol. glucose-6-phosphate isomerase, encoded by CAC2680.
- D-Fructose 1,6-bisphosphate ⇌ Glyceraldehyde 3-phosphate + Dihydroxyacetone phosphate in the cytosol. fructose-bisphosphate aldolase (EC 4.1.2.13), encoded by CAC0827 or CAP0064.
- Dihydroxyacetone phosphate ⇌ Glyceraldehyde 3-phosphate in the cytosol. triose-phosphate isomerase (EC 5.3.1.1), encoded by CAC0711.
- Phosphate + Glyceraldehyde 3-phosphate + Nicotinamide adenine dinucleotide ⇌ H+ + 3-Phospho-D-glyceroyl phosphate + Nicotinamide adenine dinucleotide - reduced in the cytosol. glyceraldehyde-3-phosphate dehydrogenase (EC 1.2.1.12, 1.2.1.59), encoded by CAC0709.
- ATP + 3-Phospho-D-glycerate ⇌ ADP + 3-Phospho-D-glyceroyl phosphate in the cytosol. phosphoglycerate kinase (EC 2.7.2.3), encoded by CAC0710.
- H2O + Glyceraldehyde 3-phosphate + Nicotinamide adenine dinucleotide phosphate → 2 H+ + 3-Phospho-D-glycerate + Nicotinamide adenine dinucleotide phosphate - reduced in the cytosol. glyceraldehyde-3-phosphate dehydrogenase (NADP+), encoded by CAC3657.
- D-Glycerate 2-phosphate ⇌ 3-Phospho-D-glycerate in the cytosol. phosphoglycerate mutase (EC 5.4.2.1, 5.4.2.11, 5.4.2.12), encoded by CAC3021 or CAC2741 or CAC0167 or CAC0712.
- D-Glycerate 2-phosphate ⇌ H2O + Phosphoenolpyruvate in the cytosol. enolase (EC 4.2.1.11), encoded by CAC0713.
- ADP + H+ + Phosphoenolpyruvate → ATP + Pyruvate in the cytosol. pyruvate kinase (EC 2.7.1.40), encoded by CAC0518 or CAC1036.
- ATP + Pyruvate + Bicarbonate → ADP + H+ + Phosphate + Oxaloacetate in the cytosol. pyruvate carboxylase (EC 6.4.1.1), encoded by CAC2660.
- Nicotinamide adenine dinucleotide + D-Lactate ⇌ H+ + Pyruvate + Nicotinamide adenine dinucleotide - reduced in the cytosol. L-lactate dehydrogenase (EC 1.1.1.27), encoded by CAC0267 or CAC3552.
- H+ + Phosphoenolpyruvate + GDP → Pyruvate + GTP in the cytosol. pyruvate kinase (EC 2.7.1.40), encoded by CAC0518 or CAC1036.
- H+ + Phosphoenolpyruvate + CDP → Pyruvate + CTP in the cytosol. pyruvate kinase (EC 2.7.1.40), encoded by CAC0518 or CAC1036.
- H+ + Phosphoenolpyruvate + UDP → Pyruvate + UTP in the cytosol. pyruvate kinase (EC 2.7.1.40), encoded by CAC0518 or CAC1036.
- H+ + Phosphoenolpyruvate + dADP → Pyruvate + dATP in the cytosol. pyruvate kinase (EC 2.7.1.40), encoded by CAC0518 or CAC1037.
- H+ + Phosphoenolpyruvate + dGDP → Pyruvate + dGTP in the cytosol. pyruvate kinase, encoded by CAC0518 or CAC1038.
- ATP + D-Fructose 1-phosphate → ADP + H+ + D-Fructose 1,6-bisphosphate in the cytosol. fructose-1-phosphate kinase (EC 2.7.1.56), encoded by CAC0232.
- ATP + beta D-Glucose → ADP + H+ + beta-D-glucose 6-phosphate in the cytosol. Glucokinase, encoded by CAC1086 or CAC2613.
- ATP + Glycerol 3-phosphate → ADP + H+ + 3-Phospho-D-glycerate in the cytosol. glycerate kinase (EC 2.7.1.31), encoded by CAC2834.
- Nicotinamide adenine dinucleotide + dihydrosirohydrochlorin(Precorrin 2) → H+ + Nicotinamide adenine dinucleotide - reduced + sirohydrochlorin in the cytosol. sirohydrochlorin dehydrogenase (NAD) (EC 1.3.1.76), encoded by CAC0096.
- H+ + Nicotinamide adenine dinucleotide - reduced + Acetaldehyde ⇌ Nicotinamide adenine dinucleotide + Ethanol in the cytosol. alcohol dehydrogenase (ethanol) (EC 1.1.1.1, 1.1.1.71), encoded by CAP0059 or CAP0035 or CAP0162 or CAC3375.
- H+ + Nicotinamide adenine dinucleotide - reduced + Butanal → Nicotinamide adenine dinucleotide + butanol in the cytosol. alcohol dehydrogenase (buanol) (EC 1.1.1, 1.1.1.-), encoded by CAC3298 or CAC3299 or CAC3392.
- H+ + Nicotinamide adenine dinucleotide phosphate - reduced + Butanal → Nicotinamide adenine dinucleotide phosphate + butanol in the cytosol. alcohol dehydrogenase (buanol), encoded by CAC3298 or CAC3299 or CAC3392.

Genes: CAC1086, CAC2613, CAC1572, CAC1088, CAC0827, CAP0064, CAC0711, CAC0710, CAC3021, CAC2741, CAC0167, CAC0712, CAC0713, CAC0518, CAC1036, CAC2660, CAC0267, CAC3552, CAC0232, CAC0709, CAC3657, CAC0517, CAC2680, CAC2834, CAC0096, CAC1037, CAC1038, CAP0059, CAP0035, CAP0162, CAC3375, CAC3298, CAC3299, CAC3392